A KEGG organism pathway
Organism: Helicobacter pylori Rif2 (Prokaryotes > Bacteria > Campylobacterota > Helicobacter)
The steps and any description are KEGG's general ones. This genome's genes are matched to them by orthology.
Only part of this genome's gene assignments is listed here.

[Reaction sequence 1 (genes listed for only part of it)]
(1) Acetyl-CoA => Pyruvate. 2 Reduced ferredoxin + Acetyl-CoA + CO2 + 2 H+ <=> 2 Oxidized ferredoxin + Pyruvate + CoA (R01196, EC 1.2.7.1, 1.2.7.11). Catalysed by pyruvate ferredoxin oxidoreductase alpha subunit: porA (C730_05725); pyruvate ferredoxin oxidoreductase beta subunit: C730_05730; pyruvate ferredoxin oxidoreductase delta subunit: porD (C730_05720); pyruvate ferredoxin oxidoreductase gamma subunit: C730_05715; 2-oxoglutarate/2-oxoacid ferredoxin oxidoreductase subunit alpha: oorA (C730_03045); 2-oxoglutarate/2-oxoacid ferredoxin oxidoreductase subunit beta: oorB (C730_03050). Alternatively: Pyruvate + CoA + Oxidized flavodoxin <=> Acetyl-CoA + CO2 + Reduced flavodoxin (R10866, EC 1.2.8.1). Catalysed by pyruvate synthase (flavodoxin) subunit A: porA; pyruvate synthase (flavodoxin) subunit B: C730_05730; pyruvate synthase (flavodoxin) subunit C: C730_05715; pyruvate synthase (flavodoxin) subunit D: porD.
(2) Pyruvate => Phosphoenolpyruvate. ATP + Pyruvate + H2O <=> AMP + Phosphoenolpyruvate + Orthophosphate (R00199, EC 2.7.9.2). Catalysed by pyruvate, water dikinase: C730_00595.
(3) Phosphoenolpyruvate => Oxaloacetate. Reaction R00345.
(4) Oxaloacetate => (S)-Malate. Reaction R00342.
(5) (S)-Malate <=> Fumarate. (S)-Malate <=> Fumarate + H2O (R01082, EC 4.2.1.2). Catalysed by fumarate hydratase, class II: fumC (C730_06850).
(6) Fumarate <=> Succinate. Quinone + Succinate <=> Hydroquinone + Fumarate (R02164, EC 1.3.5.1). Catalysed by succinate dehydrogenase flavoprotein subunit: C730_00955; succinate dehydrogenase iron-sulfur subunit: frdB (C730_00950); succinate dehydrogenase subunit C: C730_00960.
(7) Succinate => Succinyl-CoA. Reaction R00405.
(8) Succinyl-CoA => 2-Oxoglutarate. 2 Reduced ferredoxin + Succinyl-CoA + CO2 + 2 H+ <=> 2 Oxidized ferredoxin + 2-Oxoglutarate + CoA (R01197, EC 1.2.7.11, 1.2.7.3). Catalysed by 2-oxoglutarate/2-oxoacid ferredoxin oxidoreductase subunit alpha: oorA; 2-oxoglutarate/2-oxoacid ferredoxin oxidoreductase subunit beta: oorB; 2-oxoglutarate ferredoxin oxidoreductase subunit delta: oorD (C730_03040); 2-oxoglutarate ferredoxin oxidoreductase subunit gamma: oorC (C730_03055).
(9) 2-Oxoglutarate => Isocitrate. Isocitrate + NADP+ <=> 2-Oxoglutarate + CO2 + NADPH + H+ (R00267, EC 1.1.1.42). Catalysed by isocitrate dehydrogenase: C730_00125.
(10) Isocitrate => cis-Aconitate. Isocitrate <=> cis-Aconitate + H2O (R01900, EC 4.2.1.3). Catalysed by aconitate hydratase 2 / 2-methylisocitrate dehydratase: C730_04010.
(11) cis-Aconitate => Citrate. Citrate <=> cis-Aconitate + H2O (R01325, EC 4.2.1.3). Catalysed by aconitate hydratase 2 / 2-methylisocitrate dehydratase: C730_04010.
(12) Citrate => (3S)-Citryl-CoA. Reaction R01322.
(13) (3S)-Citryl-CoA => Oxaloacetate + Acetyl-CoA. Reaction R00354.

[Further reactions]
- Acetyl-CoA => Malonyl-CoA. ATP + Acetyl-CoA + HCO3- <=> ADP + Orthophosphate + Malonyl-CoA (R00742, EC 6.4.1.2). Catalysed by acetyl-CoA carboxylase, biotin carboxylase subunit: C730_01880; acetyl-CoA carboxylase carboxyl transferase subunit alpha: C730_02875; acetyl-CoA carboxylase carboxyl transferase subunit beta: C730_04895; acetyl-CoA carboxylase biotin carboxyl carrier protein: C730_01885.
- Acetoacetyl-CoA => Acetyl-CoA. 2 Acetyl-CoA <=> CoA + Acetoacetyl-CoA (R00238, EC 2.3.1.9). Catalysed by acetyl-CoA C-acetyltransferase: C730_03560.
- 10-Formyltetrahydrofolate => 5,10-Methenyltetrahydrofolate. 5,10-Methenyltetrahydrofolate + H2O <=> 10-Formyltetrahydrofolate + H+ (R01655, EC 3.5.4.9). Catalysed by methylenetetrahydrofolate dehydrogenase (NADP+) / methenyltetrahydrofolate cyclohydrolase: C730_02980.
- 5,10-Methenyltetrahydrofolate => 5,10-Methylenetetrahydrofolate. 5,10-Methylenetetrahydrofolate + NADP+ <=> 5,10-Methenyltetrahydrofolate + NADPH (R01220, EC 1.5.1.5). Catalysed by methylenetetrahydrofolate dehydrogenase (NADP+) / methenyltetrahydrofolate cyclohydrolase: C730_02980.
- Acetyl phosphate <=> Acetate. ATP + Acetate <=> ADP + Acetyl phosphate (R00315, EC 2.7.2.1). Catalysed by acetate kinase: C730_04645.
- Acetate => Acetyl-CoA. ATP + Acetate + CoA <=> AMP + Diphosphate + Acetyl-CoA (R00235, EC 6.2.1.1). Catalysed by acetyl-CoA synthetase: C730_05405.

This pathway is Carbon fixation pathways in prokaryotes - Helicobacter pylori Rif2.
KEGG pathway hei00720
Class: Metabolism > Energy metabolism
